Pathway: Sulfur cycle - Amycolatopsis albispora
KEGG pathway aab01320
Organism: Amycolatopsis albispora (Prokaryotes > Bacteria > Actinomycetota > Amycolatopsis)
Genes are placed on KEGG's reference pathway by orthology. The organism may not use every step.
Class: Pathway map

[Assimilatory sulfate reduction, sulfate => H2S (module M00176, complete in this genome)]
Step 1: Sulfate => Adenylyl sulfate. ATP + Sulfate <=> Diphosphate + Adenylyl sulfate (R00529, EC 2.7.7.4). Catalysed by bifunctional enzyme CysN/CysC: A4R43_37465; sulfate adenylyltransferase subunit 1: A4R43_39500; sulfate adenylyltransferase subunit 2: A4R43_37470, A4R43_39505.
Step 2: Adenylyl sulfate => 3'-Phosphoadenylyl sulfate. ATP + Adenylyl sulfate <=> ADP + 3'-Phosphoadenylyl sulfate (R00509, EC 2.7.1.25). Catalysed by bifunctional enzyme CysN/CysC: A4R43_37465.
Step 3: 3'-Phosphoadenylyl sulfate => Sulfite. Thioredoxin + 3'-Phosphoadenylyl sulfate <=> Thioredoxin disulfide + Sulfite + Adenosine 3',5'-bisphosphate (R02021, EC 1.8.4.8). Catalysed by phosphoadenosine phosphosulfate reductase: A4R43_39510.
Step 4: Sulfite => Hydrogen sulfide. Hydrogen sulfide + 6 Oxidized ferredoxin + 3 H2O <=> Sulfite + 6 Reduced ferredoxin + 6 H+ (R00859, EC 1.8.7.1). Catalysed by sulfite reductase (ferredoxin): A4R43_39515.

[Further reactions]
  Hydrogen sulfide => L-Cysteine. O-Acetyl-L-serine + Hydrogen sulfide <=> L-Cysteine + Acetate (R00897, EC 2.5.1.47). Catalysed by cysteine synthase: A4R43_37180.

[Modules complete in this genome]
  Cysteine biosynthesis, serine => cysteine (M00021)
  Assimilatory sulfate reduction, sulfate => H2S (M00176)
